AGORA2 Streptococcus agalactiae CCUG 37736: Fructose and mannose metabolism
Organism: Streptococcus agalactiae CCUG 37736
16 reactions and 24 genes.

1. ATP:erythritol 4-phosphotransferase (ETLPT)
   ATP + Erythritol <-> ADP + D-Erythritol 4-phosphate  (cytosol)
   Genes: WP_000093530.1 or SAG0059_RS119605

2. Fructose-2, 6-Bisphosphate 2-Phosphatase (FBP26), EC 3.1.3.46
   beta-D-fructofuranose 2,6-bisphosphate(4-) + Water -> D-Fructose 6-phosphate + hydrogenphosphate  (cytosol)
   Genes: SAG0059_RS111305
   KEGG R02731; MetaNetX MNXR99466

3. ADP:D-fructose-6-phosphate 1-phosphotransferase (ADP1P)
   ADP + D-Fructose 6-phosphate <-> AMP + D-Fructose 1,6-bisphosphate + proton  (cytosol)
   Genes: SAG0059_RS116595 or WP_000065861.1

4. ITP:D-fructose-6-phosphate 1-phosphotransferase (ITPF6PT)
   D-Fructose 6-phosphate + ITP(3-) <-> D-Fructose 1,6-bisphosphate + proton + IDP(3-)  (cytosol)
   Genes: SAG0059_RS115055

5. D-Fructose-6-phosphate D-erythrose-4-phosphate-lyase (F6PE4PL), EC 4.1.2.22
   D-Fructose 6-phosphate + hydrogenphosphate -> Acetyl phosphate + D-Erythrose 4-phosphate + Water  (cytosol)
   Genes: SAG0059_RS115190
   MetaNetX MNXR84793

6. Mannose-6-Phosphate Isomerase (MAN6PI), EC 5.3.1.8
   D-Mannose 6-phosphate <-> D-Fructose 6-phosphate  (cytosol)
   Genes: WP_001294265.1 or SAG0059_RS118805 or SAG0059_RS115585
   KEGG R01819; MetaNetX MNXR101382

7. UTP:D-Fructose-6-Phosphate 1-Phosphotransferase (r0191)
   D-Fructose 6-phosphate + UTP -> D-Fructose 1,6-bisphosphate + proton + UDP  (cytosol)
   Genes: SAG0059_RS115055
   MetaNetX MNXR105312

8. Fucokinase (FK), EC 2.7.1.52
   ATP + L-fucose -> ADP + L-Fucose 1-phosphate + proton  (cytosol)
   Genes: WP_000640758.1 or SAG0059_RS111240
   MetaNetX MNXR99595

9. Rhamnulose-1-phosphate aldolase (RMPA), EC 4.1.2.19
   L-Rhamnulose 1-phosphate <-> Dihydroxyacetone phosphate + (S)-lactaldehyde  (cytosol)
   Genes: SAG0059_RS115190
   MetaNetX MNXR84117

10. D-Fructose 1-Phosphate D-Glyceraldehyde-3-Phosphate-Lyase (FBA2), EC 4.1.2.13
   D-Fructose 1-phosphate <-> Dihydroxyacetone phosphate + D-Glyceraldehyde  (cytosol)
   Genes: SAG0059_RS116635
   Rhea 30854; KEGG R02568; MetaNetX MNXR99460

11. Triokinase (TRIOK), EC 2.7.1.28
   ATP + D-Glyceraldehyde -> ADP + Glyceraldehyde 3-phosphate + proton  (cytosol)
   Genes: SAG0059_RS112935 or SAG0059_RS0110780 or WP_000869897.1 or SAG0059_RS114540
   KEGG R01059; MetaNetX MNXR104940

12. salicylaldehyde:NAD+ oxidoreductase (SCALDOR)
   Water + Nicotinamide adenine dinucleotide + Salicylaldehyde <-> 2 proton + Nicotinamide adenine dinucleotide - reduced + Salicylic acid, o-Hydroxybenzoic acid  (cytosol)
   Genes: WP_000542446.1 or SAG0059_RS117560

13. xylose isomerase (XYLI2), EC 5.3.1.5
   D-glucose <-> D-Fructose  (cytosol)
   Genes: SAG0059_RS118205 or QOR44_RS02235
   MetaNetX MNXR93649

14. Hexokinase (D-Fructose:ATP) (HEX7), EC 2.7.1.1, 2.7.1.4
   ATP + D-Fructose -> ADP + D-Fructose 6-phosphate + proton  (cytosol)
   Genes: SAG0059_RS118800 or WP_000164273.1
   KEGG R00867; MetaNetX MNXR100614

15. Ketohexokinase (KHK), EC 2.7.1.3
   ATP + D-Fructose -> ADP + D-Fructose 1-phosphate + proton  (cytosol)
   Genes: SAG0059_RS117020
   Rhea 18148; KEGG R00866; MetaNetX MNXR100936

16. UTP:D-Tagatose 6-phosphate 1-phosphotransferase (r0612)
   D-Tagatose 6-phosphate + UTP <-> proton + D-Tagatose 1,6-biphosphate + UDP  (cytosol)
   Genes: SAG0059_RS115055